Phosphatidylethanolamine Biosynthesis PE(18:1(9Z)/22:6(4Z,7Z,10Z,13Z,16Z,19Z)) (SMP0015284, PW016156)

Organism: Homo sapiens
Category: Metabolite Pathway / Metabolic

Steps:
1. Ethanolamine + Adenosine triphosphate => Adenosine diphosphate + Hydrogen Ion + O-Phosphoethanolamine; catalyst: Choline kinase alpha (CHKA); EC 2.7.1.82
2. Cytidine triphosphate + O-Phosphoethanolamine => CDP-Ethanolamine + Pyrophosphate; catalyst: Ethanolamine-phosphate cytidylyltransferase (PCYT2); EC 2.7.7.14
3. DG(18:1(9Z)/22:6(4Z,7Z,10Z,13Z,16Z,19Z)/0:0) + CDP-Ethanolamine => Cytidine monophosphate + PE(18:1(9Z)/22:6(4Z,7Z,10Z,13Z,16Z,19Z)); catalyst: Choline/ethanolaminephosphotransferase 1 (CEPT1)
4. L-Serine + PC(18:1(9Z)/22:6(4Z,7Z,10Z,13Z,16Z,19Z)) => PS(18:1(9Z)/22:6(4Z,7Z,10Z,13Z,16Z,19Z)) + Choline; catalyst: Phosphatidylserine synthase 1 (PTDSS1); EC 2.7.8.-
5. PS(18:1(9Z)/22:6(4Z,7Z,10Z,13Z,16Z,19Z)) => PE(18:1(9Z)/22:6(4Z,7Z,10Z,13Z,16Z,19Z)) + Carbon dioxide; catalyst: Phosphatidylserine decarboxylase proenzyme (PISD)

Linked pathways:
Phosphatidylcholine Biosynthesis via PC(18:1(9Z)/22:6(4Z,7Z,10Z,13Z,16Z,19Z))

Proteins:
Phosphatidylserine synthase 1 (PTDSS1, P48651); Phosphatidylserine decarboxylase proenzyme (PISD, Q9UG56); Ethanolamine-phosphate cytidylyltransferase (PCYT2, Q99447); Choline/ethanolaminephosphotransferase 1 (CEPT1, Q9Y6K0); Choline kinase alpha (CHKA, P35790)

Metabolites:
Adenosine diphosphate; Adenosine triphosphate; CDP-Ethanolamine; Carbon dioxide; Choline; Cytidine monophosphate; Cytidine triphosphate; DG(18:1(9Z)/22:6(4Z,7Z,10Z,13Z,16Z,19Z)/0:0); Ethanolamine; Hydrogen Ion; L-Serine; O-Phosphoethanolamine; PC(18:1(9Z)/22:6(4Z,7Z,10Z,13Z,16Z,19Z)); PE(18:1(9Z)/22:6(4Z,7Z,10Z,13Z,16Z,19Z)); PS(18:1(9Z)/22:6(4Z,7Z,10Z,13Z,16Z,19Z)); Pyrophosphate

Summary:
Phosphatidylethanolamines (PE) are a class of phospholipids that incorporate a phosphoric acid headgroup into a diacylglycerol backbone. They are the second most abundant phospholipid in eukaryotic cell membranes, and contrary to phosphatidylcholine, it is concentrated with phosphatidylserine in the cell membrane's inner leaflet. In Homo sapiens, there exist two phosphatidylethanolamine biosynthesis pathways. In the visualization, all enzymes that are dark green in colour are membrane-localized. The first pathway synthesizes phosphatidylethanolamine from ethanolamine via the Kennedy pathway. First, the cytosol-localized enzyme choline/ethanolamine kinase catalyzes the conversion of choline into phosphocholine. Second, choline-phosphate cytidylyltransferase, localized to the endoplasmic reticulum membrane, catalyzes the conversion of phosphocholine to CDP-choline. Last, choline/ethanolaminephosphotransferase catalyzes phosphatidylcholine biosynthesis from CDP-choline. It requires either magnesium or manganese ions as cofactors. Phosphatidylethanolamine is also synthesized from phosphatidylserine at the mitochondrial inner membrane by phosphatidylserine decarboxylase. Phosphatidylserine, itself, is synthesized using a base-exchange reaction with phosphatidylcholine. This reaction is catalyzed by phosphatidylserine synthase which is located in the endoplasmic reticulum membrane.

References:
PMID 22791820, PMID 10893425, PMID 19915674, PMID 1618328, PMID 16554811, PMID 15489334, PMID 9083101, PMID 14702039